A KEGG organism pathway
Organism: Salmonella bongori N268-08 (Prokaryotes > Bacteria > Enterobacteria > Salmonella) (part 1 of 9)
The steps and any description are KEGG's general ones. This genome's genes are matched to them by orthology.

Reaction sequence 1:
1) Acetyl-[acyl-carrier protein] + Malonyl-[acyl-carrier protein] <=> Acetoacetyl-[acp]. Acetyl-[acyl-carrier protein] + Malonyl-[acyl-carrier protein] <=> Acetoacetyl-[acp] + CO2 + Acyl-carrier protein (R04355, EC 2.3.1.179, 2.3.1.41). Catalysed by 3-oxoacyl-[acyl-carrier-protein] synthase I: A464_2490, A464_3149; 3-oxoacyl-[acyl-carrier-protein] synthase II: A464_1131.
2) Acetoacetyl-[acp] <=> (3R)-3-Hydroxybutanoyl-[acyl-carrier protein]. (3R)-3-Hydroxybutanoyl-[acyl-carrier protein] + NADP+ <=> Acetoacetyl-[acp] + NADPH + H+ (R04533, EC 1.1.1.100). Catalysed by 3-oxoacyl-[acyl-carrier protein] reductase: A464_1129.
3) (3R)-3-Hydroxybutanoyl-[acyl-carrier protein] <=> But-2-enoyl-[acyl-carrier protein]. (3R)-3-Hydroxybutanoyl-[acyl-carrier protein] <=> But-2-enoyl-[acyl-carrier protein] + H2O (R04428, EC 4.2.1.59). Catalysed by 3-hydroxyacyl-[acyl-carrier protein] dehydratase / trans-2-decenoyl-[acyl-carrier protein] isomerase: A464_943; 3-hydroxyacyl-[acyl-carrier-protein] dehydratase: A464_232.
4) But-2-enoyl-[acyl-carrier protein] <=> Butyryl-[acp]. Butyryl-[acp] + NAD+ <=> But-2-enoyl-[acyl-carrier protein] + NADH + H+ (R04429, EC 1.3.1.9). Catalysed by enoyl-[acyl-carrier protein] reductase I: A464_1791. Alternatively: Butyryl-[acp] + NADP+ <=> But-2-enoyl-[acyl-carrier protein] + NADPH + H+ (R04430, EC 1.3.1.10). Catalysed by enoyl-[acyl-carrier protein] reductase I: A464_1791.
5) Butyryl-[acp] + Malonyl-[acyl-carrier protein] <=> 3-Oxohexanoyl-[acp]. Butyryl-[acp] + Malonyl-[acyl-carrier protein] <=> 3-Oxohexanoyl-[acp] + CO2 + Acyl-carrier protein (R04952, EC 2.3.1.179, 2.3.1.41). Catalysed by 3-oxoacyl-[acyl-carrier-protein] synthase I: A464_2490, A464_3149; 3-oxoacyl-[acyl-carrier-protein] synthase II: A464_1131.
6) 3-Oxohexanoyl-[acp] <=> (3R)-3-Hydroxyhexanoyl-[acyl-carrier protein]. (3R)-3-Hydroxyhexanoyl-[acyl-carrier protein] + NADP+ <=> 3-Oxohexanoyl-[acp] + NADPH + H+ (R04953, EC 1.1.1.100). Catalysed by 3-oxoacyl-[acyl-carrier protein] reductase: A464_1129.
7) (3R)-3-Hydroxyhexanoyl-[acyl-carrier protein] <=> trans-Hex-2-enoyl-[acp]. (3R)-3-Hydroxyhexanoyl-[acyl-carrier protein] <=> trans-Hex-2-enoyl-[acp] + H2O (R04954, EC 4.2.1.59). Catalysed by 3-hydroxyacyl-[acyl-carrier protein] dehydratase / trans-2-decenoyl-[acyl-carrier protein] isomerase: A464_943; 3-hydroxyacyl-[acyl-carrier-protein] dehydratase: A464_232.
8) trans-Hex-2-enoyl-[acp] <=> Hexanoyl-[acp]. Hexanoyl-[acp] + NAD+ <=> trans-Hex-2-enoyl-[acp] + NADH + H+ (R04955, EC 1.3.1.9). Catalysed by enoyl-[acyl-carrier protein] reductase I: A464_1791. Alternatively: Hexanoyl-[acp] + NADP+ <=> trans-Hex-2-enoyl-[acp] + NADPH + H+ (R04956, EC 1.3.1.10). Catalysed by enoyl-[acyl-carrier protein] reductase I: A464_1791.
9) Hexanoyl-[acp] + Malonyl-[acyl-carrier protein] <=> 3-Oxooctanoyl-[acp]. Hexanoyl-[acp] + Malonyl-[acyl-carrier protein] <=> 3-Oxooctanoyl-[acp] + CO2 + Acyl-carrier protein (R04957, EC 2.3.1.179, 2.3.1.41). Catalysed by 3-oxoacyl-[acyl-carrier-protein] synthase I: A464_2490, A464_3149; 3-oxoacyl-[acyl-carrier-protein] synthase II: A464_1131.
10) 3-Oxooctanoyl-[acp] <=> (3R)-3-Hydroxyoctanoyl-[acyl-carrier protein]. (3R)-3-Hydroxyoctanoyl-[acyl-carrier protein] + NADP+ <=> 3-Oxooctanoyl-[acp] + NADPH + H+ (R04536, EC 1.1.1.100). Catalysed by 3-oxoacyl-[acyl-carrier protein] reductase: A464_1129.
11) (3R)-3-Hydroxyoctanoyl-[acyl-carrier protein] <=> trans-Oct-2-enoyl-[acp]. (3R)-3-Hydroxyoctanoyl-[acyl-carrier protein] <=> trans-Oct-2-enoyl-[acp] + H2O (R04537, EC 4.2.1.59). Catalysed by 3-hydroxyacyl-[acyl-carrier protein] dehydratase / trans-2-decenoyl-[acyl-carrier protein] isomerase: A464_943; 3-hydroxyacyl-[acyl-carrier-protein] dehydratase: A464_232.
12) trans-Oct-2-enoyl-[acp] <=> Octanoyl-[acp]. Octanoyl-[acp] + NAD+ <=> trans-Oct-2-enoyl-[acp] + NADH + H+ (R04958, EC 1.3.1.9). Catalysed by enoyl-[acyl-carrier protein] reductase I: A464_1791. Alternatively: Octanoyl-[acp] + NADP+ <=> trans-Oct-2-enoyl-[acp] + NADPH + H+ (R04959, EC 1.3.1.10). Catalysed by enoyl-[acyl-carrier protein] reductase I: A464_1791.
13) Octanoyl-[acp] + Malonyl-[acyl-carrier protein] <=> 3-Oxodecanoyl-[acp]. Octanoyl-[acp] + Malonyl-[acyl-carrier protein] <=> 3-Oxodecanoyl-[acp] + CO2 + Acyl-carrier protein (R04960, EC 2.3.1.179, 2.3.1.41). Catalysed by 3-oxoacyl-[acyl-carrier-protein] synthase I: A464_2490, A464_3149; 3-oxoacyl-[acyl-carrier-protein] synthase II: A464_1131.
14) 3-Oxodecanoyl-[acp] <=> (3R)-3-Hydroxydecanoyl-[acyl-carrier protein]. (3R)-3-Hydroxydecanoyl-[acyl-carrier protein] + NADP+ <=> 3-Oxodecanoyl-[acp] + NADPH (R04534, EC 1.1.1.100). Catalysed by 3-oxoacyl-[acyl-carrier protein] reductase: A464_1129.
15) (3R)-3-Hydroxydecanoyl-[acyl-carrier protein] <=> trans-Dec-2-enoyl-[acp]. (3R)-3-Hydroxydecanoyl-[acyl-carrier protein] <=> trans-Dec-2-enoyl-[acp] + H2O (R04535, EC 4.2.1.59). Catalysed by 3-hydroxyacyl-[acyl-carrier protein] dehydratase / trans-2-decenoyl-[acyl-carrier protein] isomerase: A464_943; 3-hydroxyacyl-[acyl-carrier-protein] dehydratase: A464_232.
16) trans-Dec-2-enoyl-[acp] <=> Decanoyl-[acp]. Decanoyl-[acp] + NAD+ <=> trans-Dec-2-enoyl-[acp] + NADH + H+ (R04961, EC 1.3.1.9). Catalysed by enoyl-[acyl-carrier protein] reductase I: A464_1791. Alternatively: Decanoyl-[acp] + NADP+ <=> trans-Dec-2-enoyl-[acp] + NADPH + H+ (R04962, EC 1.3.1.10). Catalysed by enoyl-[acyl-carrier protein] reductase I: A464_1791.
17) Decanoyl-[acp] + Malonyl-[acyl-carrier protein] <=> 3-Oxododecanoyl-[acp]. Decanoyl-[acp] + Malonyl-[acyl-carrier protein] <=> 3-Oxododecanoyl-[acp] + CO2 + Acyl-carrier protein (R04963, EC 2.3.1.179, 2.3.1.41). Catalysed by 3-oxoacyl-[acyl-carrier-protein] synthase I: A464_2490, A464_3149; 3-oxoacyl-[acyl-carrier-protein] synthase II: A464_1131.
18) 3-Oxododecanoyl-[acp] <=> (3R)-3-Hydroxydodecanoyl-[acyl-carrier protein]. (3R)-3-Hydroxydodecanoyl-[acyl-carrier protein] + NADP+ <=> 3-Oxododecanoyl-[acp] + NADPH + H+ (R04964, EC 1.1.1.100). Catalysed by 3-oxoacyl-[acyl-carrier protein] reductase: A464_1129.
19) (3R)-3-Hydroxydodecanoyl-[acyl-carrier protein] <=> trans-Dodec-2-enoyl-[acp]. (3R)-3-Hydroxydodecanoyl-[acyl-carrier protein] <=> trans-Dodec-2-enoyl-[acp] + H2O (R04965, EC 4.2.1.59). Catalysed by 3-hydroxyacyl-[acyl-carrier protein] dehydratase / trans-2-decenoyl-[acyl-carrier protein] isomerase: A464_943; 3-hydroxyacyl-[acyl-carrier-protein] dehydratase: A464_232.
20) trans-Dodec-2-enoyl-[acp] <=> Dodecanoyl-[acyl-carrier protein]. Dodecanoyl-[acyl-carrier protein] + NAD+ <=> trans-Dodec-2-enoyl-[acp] + NADH + H+ (R04724, EC 1.3.1.9). Catalysed by enoyl-[acyl-carrier protein] reductase I: A464_1791. Alternatively: Dodecanoyl-[acyl-carrier protein] + NADP+ <=> trans-Dodec-2-enoyl-[acp] + NADPH + H+ (R04725, EC 1.3.1.10). Catalysed by enoyl-[acyl-carrier protein] reductase I: A464_1791.
21) Dodecanoyl-[acyl-carrier protein] + Malonyl-[acyl-carrier protein] <=> 3-Oxotetradecanoyl-[acp]. Dodecanoyl-[acyl-carrier protein] + Malonyl-[acyl-carrier protein] <=> 3-Oxotetradecanoyl-[acp] + CO2 + Acyl-carrier protein (R04726, EC 2.3.1.179, 2.3.1.41). Catalysed by 3-oxoacyl-[acyl-carrier-protein] synthase I: A464_2490, A464_3149; 3-oxoacyl-[acyl-carrier-protein] synthase II: A464_1131.
22) 3-Oxotetradecanoyl-[acp] <=> (3R)-3-Hydroxytetradecanoyl-[acyl-carrier protein]. (3R)-3-Hydroxytetradecanoyl-[acyl-carrier protein] + NADP+ <=> 3-Oxotetradecanoyl-[acp] + NADPH + H+ (R04566, EC 1.1.1.100). Catalysed by 3-oxoacyl-[acyl-carrier protein] reductase: A464_1129.
23) (3R)-3-Hydroxytetradecanoyl-[acyl-carrier protein] <=> trans-Tetradec-2-enoyl-[acp]. (3R)-3-Hydroxytetradecanoyl-[acyl-carrier protein] <=> trans-Tetradec-2-enoyl-[acp] + H2O (R04568, EC 4.2.1.59). Catalysed by 3-hydroxyacyl-[acyl-carrier protein] dehydratase / trans-2-decenoyl-[acyl-carrier protein] isomerase: A464_943; 3-hydroxyacyl-[acyl-carrier-protein] dehydratase: A464_232.
24) trans-Tetradec-2-enoyl-[acp] <=> Tetradecanoyl-[acp]. Tetradecanoyl-[acp] + NAD+ <=> trans-Tetradec-2-enoyl-[acp] + NADH + H+ (R04966, EC 1.3.1.9). Catalysed by enoyl-[acyl-carrier protein] reductase I: A464_1791. Alternatively: Tetradecanoyl-[acp] + NADP+ <=> trans-Tetradec-2-enoyl-[acp] + NADPH + H+ (R04967, EC 1.3.1.10). Catalysed by enoyl-[acyl-carrier protein] reductase I: A464_1791.
25) Tetradecanoyl-[acp] + Malonyl-[acyl-carrier protein] <=> 3-Oxohexadecanoyl-[acp]. Tetradecanoyl-[acp] + Malonyl-[acyl-carrier protein] <=> 3-Oxohexadecanoyl-[acp] + CO2 + Acyl-carrier protein (R04968, EC 2.3.1.179, 2.3.1.41). Catalysed by 3-oxoacyl-[acyl-carrier-protein] synthase I: A464_2490, A464_3149; 3-oxoacyl-[acyl-carrier-protein] synthase II: A464_1131.
26) 3-Oxohexadecanoyl-[acp] <=> (3R)-3-Hydroxypalmitoyl-[acyl-carrier protein]. (3R)-3-Hydroxypalmitoyl-[acyl-carrier protein] + NADP+ <=> 3-Oxohexadecanoyl-[acp] + NADPH + H+ (R04543, EC 1.1.1.100). Catalysed by 3-oxoacyl-[acyl-carrier protein] reductase: A464_1129.
27) (3R)-3-Hydroxypalmitoyl-[acyl-carrier protein] <=> trans-Hexadec-2-enoyl-[acp]. (3R)-3-Hydroxypalmitoyl-[acyl-carrier protein] <=> trans-Hexadec-2-enoyl-[acp] + H2O (R04544, EC 4.2.1.59). Catalysed by 3-hydroxyacyl-[acyl-carrier protein] dehydratase / trans-2-decenoyl-[acyl-carrier protein] isomerase: A464_943; 3-hydroxyacyl-[acyl-carrier-protein] dehydratase: A464_232.
28) trans-Hexadec-2-enoyl-[acp] <=> Hexadecanoyl-[acp]. Hexadecanoyl-[acp] + NAD+ <=> trans-Hexadec-2-enoyl-[acp] + NADH + H+ (R04969, EC 1.3.1.9). Catalysed by enoyl-[acyl-carrier protein] reductase I: A464_1791. Alternatively: Hexadecanoyl-[acp] + NADP+ <=> trans-Hexadec-2-enoyl-[acp] + NADPH + H+ (R04970, EC 1.3.1.10). Catalysed by enoyl-[acyl-carrier protein] reductase I: A464_1791.

Reaction sequence 2 (genes listed for only part of it):
1) Palmitoyl-CoA <=> trans-Hexadec-2-enoyl-CoA. Palmitoyl-CoA + FAD <=> trans-Hexadec-2-enoyl-CoA + FADH2 (R01279, EC 1.3.99.-). Catalysed by acyl-CoA dehydrogenase: A464_268.
2) trans-Hexadec-2-enoyl-CoA <=> (S)-3-Hydroxyhexadecanoyl-CoA. (S)-3-Hydroxyhexadecanoyl-CoA <=> trans-Hexadec-2-enoyl-CoA + H2O (R04738, EC 4.2.1.17). Catalysed by 3-hydroxyacyl-CoA dehydrogenase / enoyl-CoA hydratase / 3-hydroxybutyryl-CoA epimerase: A464_2501; 3-hydroxyacyl-CoA dehydrogenase / enoyl-CoA hydratase / 3-hydroxybutyryl-CoA epimerase / enoyl-CoA isomerase: A464_4037.
3) (S)-3-Hydroxyhexadecanoyl-CoA <=> 3-Oxopalmitoyl-CoA. (S)-3-Hydroxyhexadecanoyl-CoA + NAD+ <=> 3-Oxopalmitoyl-CoA + NADH + H+ (R04737, EC 1.1.1.35). Catalysed by 3-hydroxyacyl-CoA dehydrogenase / enoyl-CoA hydratase / 3-hydroxybutyryl-CoA epimerase: A464_2501; 3-hydroxyacyl-CoA dehydrogenase / enoyl-CoA hydratase / 3-hydroxybutyryl-CoA epimerase / enoyl-CoA isomerase: A464_4037.
4) 3-Oxopalmitoyl-CoA <=> Tetradecanoyl-CoA + Acetyl-CoA. Tetradecanoyl-CoA + Acetyl-CoA <=> CoA + 3-Oxopalmitoyl-CoA (R03991, EC 2.3.1.16). Catalysed by acetyl-CoA acyltransferase: A464_2502, A464_4036.
5) Tetradecanoyl-CoA <=> trans-Tetradec-2-enoyl-CoA. Tetradecanoyl-CoA + FAD <=> trans-Tetradec-2-enoyl-CoA + FADH2 (R03990, EC 1.3.99.-). Catalysed by acyl-CoA dehydrogenase: A464_268.
6) trans-Tetradec-2-enoyl-CoA <=> (S)-3-Hydroxytetradecanoyl-CoA. (S)-3-Hydroxytetradecanoyl-CoA <=> trans-Tetradec-2-enoyl-CoA + H2O (R04740, EC 4.2.1.17). Catalysed by 3-hydroxyacyl-CoA dehydrogenase / enoyl-CoA hydratase / 3-hydroxybutyryl-CoA epimerase: A464_2501; 3-hydroxyacyl-CoA dehydrogenase / enoyl-CoA hydratase / 3-hydroxybutyryl-CoA epimerase / enoyl-CoA isomerase: A464_4037.
7) (S)-3-Hydroxytetradecanoyl-CoA <=> 3-Oxotetradecanoyl-CoA. (S)-3-Hydroxytetradecanoyl-CoA + NAD+ <=> 3-Oxotetradecanoyl-CoA + NADH (R04739, EC 1.1.1.35). Catalysed by 3-hydroxyacyl-CoA dehydrogenase / enoyl-CoA hydratase / 3-hydroxybutyryl-CoA epimerase: A464_2501; 3-hydroxyacyl-CoA dehydrogenase / enoyl-CoA hydratase / 3-hydroxybutyryl-CoA epimerase / enoyl-CoA isomerase: A464_4037.
8) 3-Oxotetradecanoyl-CoA <=> Lauroyl-CoA + Acetyl-CoA. Lauroyl-CoA + Acetyl-CoA <=> CoA + 3-Oxotetradecanoyl-CoA (R03858, EC 2.3.1.16). Catalysed by acetyl-CoA acyltransferase: A464_2502, A464_4036.
9) Lauroyl-CoA <=> 2-trans-Dodecenoyl-CoA. Lauroyl-CoA + FAD <=> 2-trans-Dodecenoyl-CoA + FADH2 (R03857, EC 1.3.99.-). Catalysed by acyl-CoA dehydrogenase: A464_268.
10) 2-trans-Dodecenoyl-CoA <=> (S)-3-Hydroxydodecanoyl-CoA. (S)-3-Hydroxydodecanoyl-CoA <=> 2-trans-Dodecenoyl-CoA + H2O (R04170, EC 4.2.1.17). Catalysed by 3-hydroxyacyl-CoA dehydrogenase / enoyl-CoA hydratase / 3-hydroxybutyryl-CoA epimerase: A464_2501; 3-hydroxyacyl-CoA dehydrogenase / enoyl-CoA hydratase / 3-hydroxybutyryl-CoA epimerase / enoyl-CoA isomerase: A464_4037.
11) (S)-3-Hydroxydodecanoyl-CoA <=> 3-Oxododecanoyl-CoA. (S)-3-Hydroxydodecanoyl-CoA + NAD+ <=> 3-Oxododecanoyl-CoA + NADH + H+ (R04741, EC 1.1.1.35). Catalysed by 3-hydroxyacyl-CoA dehydrogenase / enoyl-CoA hydratase / 3-hydroxybutyryl-CoA epimerase: A464_2501; 3-hydroxyacyl-CoA dehydrogenase / enoyl-CoA hydratase / 3-hydroxybutyryl-CoA epimerase / enoyl-CoA isomerase: A464_4037.
12) 3-Oxododecanoyl-CoA <=> Decanoyl-CoA + Acetyl-CoA. Decanoyl-CoA + Acetyl-CoA <=> CoA + 3-Oxododecanoyl-CoA (R04742, EC 2.3.1.16). Catalysed by acetyl-CoA acyltransferase: A464_2502, A464_4036.
13) Decanoyl-CoA <=> trans-Dec-2-enoyl-CoA. Decanoyl-CoA + FAD <=> trans-Dec-2-enoyl-CoA + FADH2 (R04754, EC 1.3.99.-). Catalysed by acyl-CoA dehydrogenase: A464_268.
14) trans-Dec-2-enoyl-CoA <=> (S)-Hydroxydecanoyl-CoA. (S)-Hydroxydecanoyl-CoA <=> trans-Dec-2-enoyl-CoA + H2O (R04744, EC 4.2.1.17). Catalysed by 3-hydroxyacyl-CoA dehydrogenase / enoyl-CoA hydratase / 3-hydroxybutyryl-CoA epimerase: A464_2501; 3-hydroxyacyl-CoA dehydrogenase / enoyl-CoA hydratase / 3-hydroxybutyryl-CoA epimerase / enoyl-CoA isomerase: A464_4037.
15) (S)-Hydroxydecanoyl-CoA <=> 3-Oxodecanoyl-CoA. Reaction R04743. No gene is listed for this step.
16) 3-Oxodecanoyl-CoA <=> Octanoyl-CoA + Acetyl-CoA. Octanoyl-CoA + Acetyl-CoA <=> CoA + 3-Oxodecanoyl-CoA (R03778, EC 2.3.1.16). Catalysed by acetyl-CoA acyltransferase: A464_2502, A464_4036.
17) Octanoyl-CoA <=> trans-Oct-2-enoyl-CoA. Octanoyl-CoA + FAD <=> trans-Oct-2-enoyl-CoA + FADH2 (R03777, EC 1.3.99.-). Catalysed by acyl-CoA dehydrogenase: A464_268.
18) trans-Oct-2-enoyl-CoA <=> (S)-3-Hydroxyoctanoyl-CoA. (S)-3-Hydroxyoctanoyl-CoA <=> trans-Oct-2-enoyl-CoA + H2O (R04746, EC 4.2.1.17). Catalysed by 3-hydroxyacyl-CoA dehydrogenase / enoyl-CoA hydratase / 3-hydroxybutyryl-CoA epimerase: A464_2501; 3-hydroxyacyl-CoA dehydrogenase / enoyl-CoA hydratase / 3-hydroxybutyryl-CoA epimerase / enoyl-CoA isomerase: A464_4037.
19) (S)-3-Hydroxyoctanoyl-CoA <=> 3-Oxooctanoyl-CoA. (S)-3-Hydroxyoctanoyl-CoA + NAD+ <=> 3-Oxooctanoyl-CoA + NADH + H+ (R04745, EC 1.1.1.35). Catalysed by 3-hydroxyacyl-CoA dehydrogenase / enoyl-CoA hydratase / 3-hydroxybutyryl-CoA epimerase: A464_2501; 3-hydroxyacyl-CoA dehydrogenase / enoyl-CoA hydratase / 3-hydroxybutyryl-CoA epimerase / enoyl-CoA isomerase: A464_4037.
20) 3-Oxooctanoyl-CoA <=> Hexanoyl-CoA + Acetyl-CoA. Hexanoyl-CoA + Acetyl-CoA <=> CoA + 3-Oxooctanoyl-CoA (R04747, EC 2.3.1.16). Catalysed by acetyl-CoA acyltransferase: A464_2502, A464_4036.
21) Hexanoyl-CoA <=> trans-Hex-2-enoyl-CoA. Hexanoyl-CoA + FAD <=> trans-Hex-2-enoyl-CoA + FADH2 (R04751, EC 1.3.99.-). Catalysed by acyl-CoA dehydrogenase: A464_268.
22) trans-Hex-2-enoyl-CoA <=> (S)-Hydroxyhexanoyl-CoA. (S)-Hydroxyhexanoyl-CoA <=> trans-Hex-2-enoyl-CoA + H2O (R04749, EC 4.2.1.17). Catalysed by 3-hydroxyacyl-CoA dehydrogenase / enoyl-CoA hydratase / 3-hydroxybutyryl-CoA epimerase: A464_2501; 3-hydroxyacyl-CoA dehydrogenase / enoyl-CoA hydratase / 3-hydroxybutyryl-CoA epimerase / enoyl-CoA isomerase: A464_4037.
23) (S)-Hydroxyhexanoyl-CoA <=> 3-Oxohexanoyl-CoA. (S)-Hydroxyhexanoyl-CoA + NAD+ <=> 3-Oxohexanoyl-CoA + NADH + H+ (R04748, EC 1.1.1.35). Catalysed by 3-hydroxyacyl-CoA dehydrogenase / enoyl-CoA hydratase / 3-hydroxybutyryl-CoA epimerase: A464_2501; 3-hydroxyacyl-CoA dehydrogenase / enoyl-CoA hydratase / 3-hydroxybutyryl-CoA epimerase / enoyl-CoA isomerase: A464_4037.
24) 3-Oxohexanoyl-CoA <=> Butanoyl-CoA + Acetyl-CoA. Acetyl-CoA + Butanoyl-CoA <=> CoA + 3-Oxohexanoyl-CoA (R01177, EC 2.3.1.16, 2.3.1.9). Catalysed by acetyl-CoA C-acetyltransferase: A464_3037; acetyl-CoA acyltransferase: A464_2502, A464_4036.
25) Butanoyl-CoA <=> Crotonoyl-CoA. Butanoyl-CoA + FAD <=> FADH2 + Crotonoyl-CoA (R01175, EC 1.3.99.-). Catalysed by acyl-CoA dehydrogenase: A464_268.
26) Crotonoyl-CoA <=> (S)-3-Hydroxybutanoyl-CoA. (S)-3-Hydroxybutanoyl-CoA <=> Crotonoyl-CoA + H2O (R03026, EC 4.2.1.17). Catalysed by 3-hydroxyacyl-CoA dehydrogenase / enoyl-CoA hydratase / 3-hydroxybutyryl-CoA epimerase: A464_2501; 3-hydroxyacyl-CoA dehydrogenase / enoyl-CoA hydratase / 3-hydroxybutyryl-CoA epimerase / enoyl-CoA isomerase: A464_4037.
27) (S)-3-Hydroxybutanoyl-CoA <=> Acetoacetyl-CoA. (S)-3-Hydroxybutanoyl-CoA + NAD+ <=> Acetoacetyl-CoA + NADH + H+ (R01975, EC 1.1.1.35). Catalysed by 3-hydroxyacyl-CoA dehydrogenase / enoyl-CoA hydratase / 3-hydroxybutyryl-CoA epimerase: A464_2501; 3-hydroxyacyl-CoA dehydrogenase / enoyl-CoA hydratase / 3-hydroxybutyryl-CoA epimerase / enoyl-CoA isomerase: A464_4037.
28) Acetoacetyl-CoA <=> Acetyl-CoA. 2 Acetyl-CoA <=> CoA + Acetoacetyl-CoA (R00238, EC 2.3.1.16, 2.3.1.9). Catalysed by acetyl-CoA C-acetyltransferase: A464_3037; acetyl-CoA acyltransferase: A464_2502, A464_4036.

Reaction sequence 3 (genes listed for only part of it):
1) GTP <=> Formamidopyrimidine nucleoside triphosphate. GTP + H2O <=> Formamidopyrimidine nucleoside triphosphate (R00428, EC 3.5.4.16). Catalysed by GTP cyclohydrolase IA: A464_2319.
2) Formamidopyrimidine nucleoside triphosphate <=> 2,5-Diaminopyrimidine nucleoside triphosphate. Formamidopyrimidine nucleoside triphosphate + H2O <=> 2,5-Diaminopyrimidine nucleoside triphosphate + Formate (R05046, EC 3.5.4.16). Catalysed by GTP cyclohydrolase IA: A464_2319.
3) 2,5-Diaminopyrimidine nucleoside triphosphate <=> 2,5-Diamino-6-(5'-triphosphoryl-3',4'-trihydroxy-2'-oxopentyl)-amino-4-oxopyrimidine (R05048, EC 3.5.4.16). Catalysed by GTP cyclohydrolase IA: A464_2319.
4) 2,5-Diamino-6-(5'-triphosphoryl-3',4'-trihydroxy-2'-oxopentyl)-amino-4-oxopyrimidine <=> 7,8-Dihydroneopterin 3'-triphosphate. 7,8-Dihydroneopterin 3'-triphosphate + H2O <=> 2,5-Diamino-6-(5'-triphosphoryl-3',4'-trihydroxy-2'-oxopentyl)-amino-4-oxopyrimidine (R04639, EC 3.5.4.16). Catalysed by GTP cyclohydrolase IA: A464_2319.
5) 7,8-Dihydroneopterin 3'-triphosphate <=> Dihydroneopterin phosphate. 7,8-Dihydroneopterin 3'-triphosphate + H2O <=> Dihydroneopterin phosphate + Diphosphate (R04638, EC 3.6.1.67). Catalysed by dihydroneopterin triphosphate diphosphatase: A464_1986.
6) Dihydroneopterin phosphate <=> 7,8-Dihydroneopterin. Reaction R04621. No gene is listed for this step.
7) 7,8-Dihydroneopterin <=> 6-(Hydroxymethyl)-7,8-dihydropterin. 7,8-Dihydroneopterin <=> Glycolaldehyde + 6-(Hydroxymethyl)-7,8-dihydropterin (R03504, EC 4.1.2.25). Catalysed by 7,8-dihydroneopterin aldolase/epimerase/oxygenase: A464_3238.
8) 6-(Hydroxymethyl)-7,8-dihydropterin <=> 6-Hydroxymethyl-7,8-dihydropterin diphosphate. ATP + 6-(Hydroxymethyl)-7,8-dihydropterin <=> AMP + 6-Hydroxymethyl-7,8-dihydropterin diphosphate (R03503, EC 2.7.6.3). Catalysed by 2-amino-4-hydroxy-6-hydroxymethyldihydropteridine diphosphokinase: A464_190.
9) From the product of step 7: 6-(Hydroxymethyl)-7,8-dihydropterin <=> Dihydropteroate. 6-(Hydroxymethyl)-7,8-dihydropterin + 4-Aminobenzoate <=> Dihydropteroate + H2O (R03066, EC 2.5.1.15). Catalysed by dihydropteroate synthase: A464_3376.
10) From the product of step 8: 6-Hydroxymethyl-7,8-dihydropterin diphosphate <=> Dihydropteroate. 6-Hydroxymethyl-7,8-dihydropterin diphosphate + 4-Aminobenzoate <=> Diphosphate + Dihydropteroate (R03067, EC 2.5.1.15). Catalysed by dihydropteroate synthase: A464_3376.
11) Dihydropteroate <=> Dihydrofolate. ATP + Dihydropteroate + L-Glutamate <=> ADP + Orthophosphate + Dihydrofolate (R02237, EC 6.3.2.12, 6.3.2.17). Catalysed by dihydrofolate synthase / folylpolyglutamate synthase: A464_2480.
12) Dihydrofolate <=> Tetrahydrofolate. Tetrahydrofolate + NAD+ <=> Dihydrofolate + NADH + H+ (R00936, EC 1.5.1.3). Catalysed by dihydrofolate reductase: A464_77. Alternatively: Tetrahydrofolate + NADP+ <=> Dihydrofolate + NADPH + H+ (R00939, EC 1.5.1.3). Catalysed by dihydrofolate reductase: A464_77.

Reaction sequence 4:
1) 5-Phospho-alpha-D-ribose 1-diphosphate + L-Glutamine <=> 5-Phosphoribosylamine. 5-Phosphoribosylamine + Diphosphate + L-Glutamate <=> L-Glutamine + 5-Phospho-alpha-D-ribose 1-diphosphate + H2O (R01072, EC 2.4.2.14). Catalysed by amidophosphoribosyltransferase: A464_2476.
2) 5-Phosphoribosylamine <=> 5'-Phosphoribosylglycinamide. ATP + 5-Phosphoribosylamine + Glycine <=> ADP + Orthophosphate + 5'-Phosphoribosylglycinamide (R04144, EC 6.3.4.13). Catalysed by phosphoribosylamine---glycine ligase: A464_4188.
3) 5'-Phosphoribosylglycinamide <=> 5'-Phosphoribosyl-N-formylglycinamide. 10-Formyltetrahydrofolate + 5'-Phosphoribosylglycinamide <=> Tetrahydrofolate + 5'-Phosphoribosyl-N-formylglycinamide (R04325, EC 2.1.2.2). Catalysed by phosphoribosylglycinamide formyltransferase 1: A464_2615. Alternatively: Formate + ATP + 5'-Phosphoribosylglycinamide <=> ADP + Orthophosphate + 5'-Phosphoribosyl-N-formylglycinamide (R06974, EC 6.3.1.21). Catalysed by phosphoribosylglycinamide formyltransferase 2: A464_1971.
4) 5'-Phosphoribosyl-N-formylglycinamide <=> 2-(Formamido)-N1-(5'-phosphoribosyl)acetamidine. ATP + 5'-Phosphoribosyl-N-formylglycinamide + L-Glutamine + H2O <=> ADP + Orthophosphate + 2-(Formamido)-N1-(5'-phosphoribosyl)acetamidine + L-Glutamate (R04463, EC 6.3.5.3). Catalysed by phosphoribosylformylglycinamidine synthase: A464_2677.
5) 2-(Formamido)-N1-(5'-phosphoribosyl)acetamidine <=> Aminoimidazole ribotide. ATP + 2-(Formamido)-N1-(5'-phosphoribosyl)acetamidine <=> ADP + Orthophosphate + Aminoimidazole ribotide (R04208, EC 6.3.3.1). Catalysed by phosphoribosylformylglycinamidine cyclo-ligase: A464_2614.
6) Aminoimidazole ribotide <=> 5-Carboxyamino-1-(5-phospho-D-ribosyl)imidazole. ATP + Aminoimidazole ribotide + HCO3- <=> ADP + Orthophosphate + 5-Carboxyamino-1-(5-phospho-D-ribosyl)imidazole (R07404, EC 6.3.4.18). Catalysed by 5-(carboxyamino)imidazole ribonucleotide synthase: A464_526.
7) 5-Carboxyamino-1-(5-phospho-D-ribosyl)imidazole <=> 1-(5-Phospho-D-ribosyl)-5-amino-4-imidazolecarboxylate (R07405, EC 5.4.99.18). Catalysed by 5-(carboxyamino)imidazole ribonucleotide mutase: A464_527.
8) 1-(5-Phospho-D-ribosyl)-5-amino-4-imidazolecarboxylate <=> 1-(5'-Phosphoribosyl)-5-amino-4-(N-succinocarboxamide)-imidazole. ATP + 1-(5-Phospho-D-ribosyl)-5-amino-4-imidazolecarboxylate + L-Aspartate <=> ADP + Orthophosphate + 1-(5'-Phosphoribosyl)-5-amino-4-(N-succinocarboxamide)-imidazole (R04591, EC 6.3.2.6). Catalysed by phosphoribosylaminoimidazole-succinocarboxamide synthase: A464_2600.
9) 1-(5'-Phosphoribosyl)-5-amino-4-(N-succinocarboxamide)-imidazole <=> 1-(5'-Phosphoribosyl)-5-amino-4-imidazolecarboxamide. 1-(5'-Phosphoribosyl)-5-amino-4-(N-succinocarboxamide)-imidazole <=> Fumarate + 1-(5'-Phosphoribosyl)-5-amino-4-imidazolecarboxamide (R04559, EC 4.3.2.2). Catalysed by adenylosuccinate lyase: A464_1168.
10) 1-(5'-Phosphoribosyl)-5-amino-4-imidazolecarboxamide <=> 1-(5'-Phosphoribosyl)-5-formamido-4-imidazolecarboxamide. 10-Formyltetrahydrofolate + 1-(5'-Phosphoribosyl)-5-amino-4-imidazolecarboxamide <=> Tetrahydrofolate + 1-(5'-Phosphoribosyl)-5-formamido-4-imidazolecarboxamide (R04560, EC 2.1.2.3). Catalysed by phosphoribosylaminoimidazolecarboxamide formyltransferase / IMP cyclohydrolase: A464_4189.
11) 1-(5'-Phosphoribosyl)-5-formamido-4-imidazolecarboxamide <=> IMP. IMP + H2O <=> 1-(5'-Phosphoribosyl)-5-formamido-4-imidazolecarboxamide (R01127, EC 3.5.4.10). Catalysed by phosphoribosylaminoimidazolecarboxamide formyltransferase / IMP cyclohydrolase: A464_4189.

Reaction sequence 5:
1) beta-D-Glucose 6-phosphate <=> D-Glucono-1,5-lactone 6-phosphate. beta-D-Glucose 6-phosphate + NADP+ <=> D-Glucono-1,5-lactone 6-phosphate + NADPH + H+ (R02736, EC 1.1.1.363, 1.1.1.49). Catalysed by glucose-6-phosphate 1-dehydrogenase: A464_1974. Alternatively: beta-D-Glucose 6-phosphate + NAD+ <=> D-Glucono-1,5-lactone 6-phosphate + NADH + H+ (R10907, EC 1.1.1.363). Catalysed by glucose-6-phosphate 1-dehydrogenase: A464_1974.
2) D-Glucono-1,5-lactone 6-phosphate <=> 6-Phospho-D-gluconate. D-Glucono-1,5-lactone 6-phosphate + H2O <=> 6-Phospho-D-gluconate (R02035, EC 3.1.1.31). Catalysed by 6-phosphogluconolactonase: A464_742.
3) 6-Phospho-D-gluconate <=> D-Ribulose 5-phosphate. 6-Phospho-D-gluconate + NADP+ <=> D-Ribulose 5-phosphate + CO2 + NADPH + H+ (R01528, EC 1.1.1.44). Catalysed by 6-phosphogluconate dehydrogenase: A464_2209. Alternatively: 6-Phospho-D-gluconate + NAD+ <=> D-Ribulose 5-phosphate + CO2 + NADH + H+ (R10221, EC 1.1.1.343). Catalysed by 6-phosphogluconate dehydrogenase: A464_2209.
4) D-Ribulose 5-phosphate <=> D-Xylulose 5-phosphate (R01529, EC 5.1.3.1). Catalysed by ribulose-phosphate 3-epimerase: A464_3560.
5) From the product of step 3: D-Ribulose 5-phosphate <=> D-Ribose 5-phosphate. D-Ribose 5-phosphate <=> D-Ribulose 5-phosphate (R01056, EC 5.3.1.6). Catalysed by ribose 5-phosphate isomerase A: A464_3073.
6) D-Ribose 5-phosphate + D-Xylulose 5-phosphate <=> Sedoheptulose 7-phosphate + D-Glyceraldehyde 3-phosphate. Sedoheptulose 7-phosphate + D-Glyceraldehyde 3-phosphate <=> D-Ribose 5-phosphate + D-Xylulose 5-phosphate (R01641, EC 2.2.1.1). Catalysed by transketolase: A464_2456, A464_2457, A464_2582, A464_3105.
7) Sedoheptulose 7-phosphate + D-Glyceraldehyde 3-phosphate <=> D-Erythrose 4-phosphate + D-Fructose 6-phosphate (R08575, EC 2.2.1.2). Catalysed by transaldolase: A464_2581, A464_7.
8) D-Erythrose 4-phosphate + D-Xylulose 5-phosphate <=> D-Fructose 6-phosphate + D-Glyceraldehyde 3-phosphate. D-Fructose 6-phosphate + D-Glyceraldehyde 3-phosphate <=> D-Erythrose 4-phosphate + D-Xylulose 5-phosphate (R01067, EC 2.2.1.1). Catalysed by transketolase: A464_2456, A464_2457, A464_2582, A464_3105.
9) D-Fructose 6-phosphate <=> alpha-D-Glucose 6-phosphate. alpha-D-Glucose 6-phosphate <=> D-Fructose 6-phosphate (R13199, EC 5.3.1.9). Catalysed by glucose-6-phosphate isomerase: A464_4208.
10) alpha-D-Glucose 6-phosphate <=> beta-D-Glucose 6-phosphate (R02739, EC 5.1.3.15, 5.3.1.9). Catalysed by glucose-6-phosphate 1-epimerase: A464_1232; glucose-6-phosphate isomerase: A464_4208.

Reaction sequence 6:
1) Acetyl-CoA + Oxaloacetate <=> Citrate. Citrate + CoA <=> Acetyl-CoA + H2O + Oxaloacetate (R00351, EC 2.3.3.1, 2.3.3.5). Catalysed by citrate synthase: A464_698; 2-methylcitrate synthase: A464_319.
2) Citrate <=> Isocitrate. Citrate <=> cis-Aconitate + H2O (R01325, EC 4.2.1.3). Catalysed by aconitate hydratase: A464_1805, A464_747; aconitate hydratase 2 / 2-methylisocitrate dehydratase: A464_162. Then: Isocitrate <=> cis-Aconitate + H2O (R01900, EC 4.2.1.3). Catalysed by aconitate hydratase: A464_1805, A464_747; aconitate hydratase 2 / 2-methylisocitrate dehydratase: A464_162. Alternatively: Citrate <=> Isocitrate (R01324, EC 4.2.1.3). Catalysed by aconitate hydratase: A464_1805, A464_747; aconitate hydratase 2 / 2-methylisocitrate dehydratase: A464_162.
3) Isocitrate <=> 2-Oxoglutarate. Isocitrate + NADP+ <=> Oxalosuccinate + NADPH + H+ (R01899, EC 1.1.1.42). Catalysed by isocitrate dehydrogenase: A464_1173. Then: Oxalosuccinate <=> 2-Oxoglutarate + CO2 (R00268, EC 1.1.1.42). Catalysed by isocitrate dehydrogenase: A464_1173. Alternatively: Isocitrate + NADP+ <=> 2-Oxoglutarate + CO2 + NADPH + H+ (R00267, EC 1.1.1.42). Catalysed by isocitrate dehydrogenase: A464_1173.

This pathway is Metabolic pathways - Salmonella bongori N268-08.
KEGG pathway sbz01100
Class: Pathway map
